One subsystem of AGORA2 Escherichia coli O104 H4 str Ec11 4988, a genome-scale metabolic model of Escherichia coli O104 H4 str Ec11 4988, version 2.01: 6 reactions and 6 genes.

reaction | equation | compartment | EC | gene rule | PMID
UDP-apiose:apigenin 7-O-beta-D-glucoside 2-O-beta-D-apiofuranosyltransferase | Apigenin 7-O-beta-D-glucoside + UDP-apiose ⇌ Apigenin 7-O-[beta-D-apiosyl-(1->2)-beta-D-glucoside] + proton + UDP | cytosol | - | BAE65_RS00910 | -
ATP:L-arabinose 1-phosphotransferase | L-arabinose + ATP ⇌ ADP + beta-L-Arabinose 1-phosphate | cytosol | - | WP_000144117.1 or BAE65_RS21975 | -
a-galactosidase (melibiose) | Water + Melibiose → D-Galactose + D-glucose | cytosol | 3.2.1.22 | BAE65_RS23105 | -
a-galactosidase (stachyose) | Water + Stachyose ⇌ D-Galactose + Raffinose | cytosol | 3.2.1.22 | BAE65_RS23105 | -
Raffinose galactohydrolase | Water + Raffinose → D-Galactose + Sucrose | cytosol | 3.2.1.22 | BAE65_RS23105 | -
sucrose hydrolyzing enzyme | Water + Sucrose → D-Fructose + D-glucose | cytosol | 3.2.1.26 | WP_000649004.1 or BAE65_RS02450 | -

Genes: BAE65_RS00910, WP_000144117.1, BAE65_RS21975, BAE65_RS23105, WP_000649004.1, BAE65_RS02450

Subsystem: Plant polysaccharide degradation